One subsystem of AGORA2 Serratia rubidaea NBRC 103169, a genome-scale metabolic model of Serratia rubidaea NBRC 103169, version 2.01: 190 reactions and 32 genes (part 2 of 2).

- CTP + proton + 1,2-dianteisoheptadecanoyl-sn-glycerol 3-phosphate (14-methyl-hexadecanoyl, anteiso-C17) => CDP-1,2-dianteisoheptadecanoylglycerol (14-methyl-hexadecanoyl, anteiso-C17) + Diphosphate in the cytosol. anteisoheptadecanoyl-phosphatidate cytidylyltransferase (EC 2.7.7.41), encoded by SR2_RS22925 or SR2_RS20060.
- CDP-1,2-dianteisoheptadecanoylglycerol (14-methyl-hexadecanoyl, anteiso-C17) + Glycerol 3-phosphate => CMP + proton + Phosphatidylglycerophosphate (14-methyl-hexadecanoyl, anteiso-C17) in the cytosol. anteisoheptadecanoyl-CDPdiacylglycerolsn-glycerol-3-phosphate 3-phosphatidyltransferase (EC 2.7.8.5), encoded by SR2_RS05305.
- Water + Phosphatidylglycerophosphate (14-methyl-hexadecanoyl, anteiso-C17) => Phosphatidylglycerol (14-methyl-hexadecanoyl, anteiso-C17) + hydrogenphosphate in the cytosol. anteisoheptadecanoyl-Phosphatidylglycerophosphate phosphohydrolase (EC 3.1.3.27), encoded by SR2_RS15890 or SR2_RS01865.
- CDP-1,2-dianteisoheptadecanoylglycerol (14-methyl-hexadecanoyl, anteiso-C17) + L-serine => CMP + proton + Phosphatidylserine (14-methyl-hexadecanoyl, anteiso-C17) in the cytosol. anteisoheptadecanoyl-CDPdiacylglycerol-serine O-phosphatidyltransferase (EC 2.7.8.8), encoded by SR2_RS15435.
- proton + Phosphatidylserine (14-methyl-hexadecanoyl, anteiso-C17) => Carbon dioxide + Phosphatidylethanolamine (14-methyl-hexadecanoyl, anteiso-C17) in the cytosol. anteisoheptadecanoyl-phosphatidylserine decarboxylase (EC 4.1.1.65), encoded by SR2_RS11825.
- Glycerol 3-phosphate + proton + fa1coa,Iso-C14:0 CoA Isotetradecanoyl-CoA => 1-isotetradecanoyl-sn-glycerol 3-phosphate (12-methyl-tridecanoyl, iso-C14) + Coenzyme A in the cytosol. isotetradecanoyl-glycerol-3-phosphate O-acyltransferase (EC 2.3.1.15), encoded by SR2_RS17400 or (SR2_RS05045 and SR2_RS21840).
- 1-isotetradecanoyl-sn-glycerol 3-phosphate (12-methyl-tridecanoyl, iso-C14) + fa1coa,Iso-C14:0 CoA Isotetradecanoyl-CoA => Coenzyme A + proton + 1,2-diisotetradecanoyl-sn-glycerol 3-phosphate (12-methyl-tridecanoyl, iso-C14) in the cytosol. isotetradecanoyl-1-acylglycerol-3-phosphate O-acyltransferase (EC 2.3.1.51), encoded by SR2_RS21700.
- CTP + proton + 1,2-diisotetradecanoyl-sn-glycerol 3-phosphate (12-methyl-tridecanoyl, iso-C14) => CDP-1,2-diisotetradecanoylglycerol (12-methyl-tridecanoyl, iso-C14) + Diphosphate in the cytosol. isotetradecanoyl-phosphatidate cytidylyltransferase (EC 2.7.7.41), encoded by SR2_RS22925 or SR2_RS20060.
- CDP-1,2-diisotetradecanoylglycerol (12-methyl-tridecanoyl, iso-C14) + Glycerol 3-phosphate => CMP + proton + Phosphatidylglycerophosphate (12-methyltridecanoyl, iso-C14) in the cytosol. isotetradecanoyl-CDPdiacylglycerolsn-glycerol-3-phosphate 3-phosphatidyltransferase (EC 2.7.8.5), encoded by SR2_RS05305.
- Water + Phosphatidylglycerophosphate (12-methyltridecanoyl, iso-C14) => Phosphatidylglycerol (12-methyltridecanoyl, iso-C14) + hydrogenphosphate in the cytosol. isotetradecanoyl-Phosphatidylglycerophosphate phosphohydrolase (EC 3.1.3.27), encoded by SR2_RS15890 or SR2_RS01865.
- CDP-1,2-diisotetradecanoylglycerol (12-methyl-tridecanoyl, iso-C14) + L-serine => CMP + proton + Phosphatidylserine (12-methyl-tridecanoyl, iso-C14) in the cytosol. isotetradecanoyl-CDPdiacylglycerol-serine O-phosphatidyltransferase (EC 2.7.8.8), encoded by SR2_RS15435.
- proton + Phosphatidylserine (12-methyl-tridecanoyl, iso-C14) => Carbon dioxide + Phosphatidylethanolamine (12-methyl-tridecanoyl, iso-C14) in the cytosol. isotetradecanoyl-phosphatidylserine decarboxylase (EC 4.1.1.65), encoded by SR2_RS11825.
- Glycerol 3-phosphate + proton + fa3coa,Iso-C15:0 CoA Isopentadecanoyl-CoA => 1-isopentadecanoyl-sn-glycerol 3-phosphate (13-methyl-tetradecanoyl, iso-C15) + Coenzyme A in the cytosol. isopentadecanoyl-glycerol-3-phosphate O-acyltransferase (EC 2.3.1.15), encoded by SR2_RS17400 or (SR2_RS05045 and SR2_RS21840).
- 1-isopentadecanoyl-sn-glycerol 3-phosphate (13-methyl-tetradecanoyl, iso-C15) + fa3coa,Iso-C15:0 CoA Isopentadecanoyl-CoA => Coenzyme A + proton + 1,2-diisopentadecanoyl-sn-glycerol 3-phosphate (13-methyl-tetradecanoyl, iso-C15) in the cytosol. isopentadecanoyl-1-acylglycerol-3-phosphate O-acyltransferase (EC 2.3.1.51), encoded by SR2_RS21700.
- CTP + proton + 1,2-diisopentadecanoyl-sn-glycerol 3-phosphate (13-methyl-tetradecanoyl, iso-C15) => CDP-1,2-diisopentadecanoylglycerol (13-methyl-tetradecanoyl, iso-C15) + Diphosphate in the cytosol. isopentadecanoyl-phosphatidate cytidylyltransferase (EC 2.7.7.41), encoded by SR2_RS22925 or SR2_RS20060.
- CDP-1,2-diisopentadecanoylglycerol (13-methyl-tetradecanoyl, iso-C15) + Glycerol 3-phosphate => CMP + proton + Phosphatidylglycerophosphate (13-methyltetradecanoyl, iso-C15) in the cytosol. isopentadecanoyl-CDPdiacylglycerolsn-glycerol-3-phosphate 3-phosphatidyltransferase (EC 2.7.8.5), encoded by SR2_RS05305.
- Water + Phosphatidylglycerophosphate (13-methyltetradecanoyl, iso-C15) => Phosphatidylglycerol (13-methyltetradecanoyl, iso-C15) + hydrogenphosphate in the cytosol. isopentadecanoyl-Phosphatidylglycerophosphate phosphohydrolase (EC 3.1.3.27), encoded by SR2_RS15890 or SR2_RS01865.
- CDP-1,2-diisopentadecanoylglycerol (13-methyl-tetradecanoyl, iso-C15) + L-serine => CMP + proton + Phosphatidylserine (13-methyl-tetradecanoyl, iso-C15) in the cytosol. isopentadecanoyl-CDPdiacylglycerol-serine O-phosphatidyltransferase (EC 2.7.8.8), encoded by SR2_RS15435.
- proton + Phosphatidylserine (13-methyl-tetradecanoyl, iso-C15) => Carbon dioxide + Phosphatidylethanolamine (13-methyl-tetradecanoyl, iso-C15) in the cytosol. isopentadecanoyl-phosphatidylserine decarboxylase (EC 4.1.1.65), encoded by SR2_RS11825.
- Glycerol 3-phosphate + proton + fa6coa,Iso-C16:0 CoA Isohexadecanoyl-CoA => 1-isohexadecanoyl-sn-glycerol 3-phosphate (14-methyl-pentadecanoyl, iso-C16) + Coenzyme A in the cytosol. isohexadecanoyl-glycerol-3-phosphate O-acyltransferase (EC 2.3.1.15), encoded by SR2_RS17400 or (SR2_RS05045 and SR2_RS21840).
- 1-isohexadecanoyl-sn-glycerol 3-phosphate (14-methyl-pentadecanoyl, iso-C16) + fa6coa,Iso-C16:0 CoA Isohexadecanoyl-CoA => Coenzyme A + proton + 1,2-diisohexadecanoyl-sn-glycerol 3-phosphate (14-methyl-pentadecanoyl, iso-C16) in the cytosol. isohexadecanoyl-1-acylglycerol-3-phosphate O-acyltransferase (EC 2.3.1.51), encoded by SR2_RS21700.
- CTP + proton + 1,2-diisohexadecanoyl-sn-glycerol 3-phosphate (14-methyl-pentadecanoyl, iso-C16) => CDP-1,2-diisohexadecanoylglycerol (14-methyl-pentadecanoyl, iso-C16) + Diphosphate in the cytosol. isohexadecanoyl-phosphatidate cytidylyltransferase (EC 2.7.7.41), encoded by SR2_RS20060 or SR2_RS22925.
- CDP-1,2-diisohexadecanoylglycerol (14-methyl-pentadecanoyl, iso-C16) + Glycerol 3-phosphate => CMP + proton + Phosphatidylglycerophosphate (14-methylpentadecanoyl, iso-C16) in the cytosol. isohexadecanoyl-CDPdiacylglycerolsn-glycerol-3-phosphate 3-phosphatidyltransferase (EC 2.7.8.5), encoded by SR2_RS05305.
- Water + Phosphatidylglycerophosphate (14-methylpentadecanoyl, iso-C16) => Phosphatidylglycerol (14-methylpentadecanoyl, iso-C16) + hydrogenphosphate in the cytosol. isohexadecanoyl-Phosphatidylglycerophosphate phosphohydrolase (EC 3.1.3.27), encoded by SR2_RS15890 or SR2_RS01865.
- CDP-1,2-diisohexadecanoylglycerol (14-methyl-pentadecanoyl, iso-C16) + L-serine => CMP + proton + Phosphatidylserine (14-methyl-pentadecanoyl, iso-C16) in the cytosol. isohexadecanoyl-CDPdiacylglycerol-serine O-phosphatidyltransferase (EC 2.7.8.8), encoded by SR2_RS15435.
- proton + Phosphatidylserine (14-methyl-pentadecanoyl, iso-C16) => Carbon dioxide + Phosphatidylethanolamine (14-methyl-pentadecanoyl, iso-C16) in the cytosol. isohexadecanoyl-phosphatidylserine decarboxylase (EC 4.1.1.65), encoded by SR2_RS11825.
- Glycerol 3-phosphate + fa11coa, Iso-C17:0 CoA Isoheptadecanoyl-CoA => 1-isoheptadecanoyl-sn-glycerol 3-phosphate (15-methyl-hexadecanoyl, iso-C17) + Coenzyme A in the cytosol. isoheptadecanoyl-glycerol-3-phosphate O-acyltransferase (EC 2.3.1.15), encoded by SR2_RS17400 or (SR2_RS21840 and SR2_RS05045).
- 1-isoheptadecanoyl-sn-glycerol 3-phosphate (15-methyl-hexadecanoyl, iso-C17) + fa11coa, Iso-C17:0 CoA Isoheptadecanoyl-CoA => Coenzyme A + 1,2-diisoheptadecanoyl-sn-glycerol 3-phosphate (15-methyl-hexadecanoyl, iso-C17) in the cytosol. isoheptadecanoyl-1-acylglycerol-3-phosphate O-acyltransferase (EC 2.3.1.51), encoded by SR2_RS21700.
- CTP + proton + 1,2-diisoheptadecanoyl-sn-glycerol 3-phosphate (15-methyl-hexadecanoyl, iso-C17) => CDP-1,2-diisoheptadecanoylglycerol (15-methyl-hexadecanoyl, iso-C17) + Diphosphate in the cytosol. isoheptadecanoyl-phosphatidate cytidylyltransferase (EC 2.7.7.41), encoded by SR2_RS20060 or SR2_RS22925.
- CDP-1,2-diisoheptadecanoylglycerol (15-methyl-hexadecanoyl, iso-C17) + Glycerol 3-phosphate => CMP + proton + Phosphatidylglycerophosphate (15-methyl-hexadecanoyl, iso-C17) in the cytosol. isoheptadecanoyl-CDPdiacylglycerolsn-glycerol-3-phosphate 3-phosphatidyltransferase (EC 2.7.8.5), encoded by SR2_RS05305.
- Water + Phosphatidylglycerophosphate (15-methyl-hexadecanoyl, iso-C17) => Phosphatidylglycerol (15-methyl-hexadecanoyl, iso-C17) + hydrogenphosphate in the cytosol. isoheptadecanoyl-Phosphatidylglycerophosphate phosphohydrolase (EC 3.1.3.27), encoded by SR2_RS15890 or SR2_RS01865.
- CDP-1,2-diisoheptadecanoylglycerol (15-methyl-hexadecanoyl, iso-C17) + L-serine => CMP + proton + Phosphatidylserine (15-methyl-hexadecanoyl, iso-C17) in the cytosol. isoheptadecanoyl-CDPdiacylglycerol-serine O-phosphatidyltransferase (EC 2.7.8.8), encoded by SR2_RS15435.
- proton + Phosphatidylserine (15-methyl-hexadecanoyl, iso-C17) => Carbon dioxide + Phosphatidylethanolamine (15-methyl-hexadecanoyl, iso-C17) in the cytosol. isoheptadecanoyl-phosphatidylserine decarboxylase (EC 4.1.1.65), encoded by SR2_RS11825.
- Glycerol 3-phosphate + Nicotinamide adenine dinucleotide phosphate => Dihydroxyacetone phosphate + proton + Nicotinamide adenine dinucleotide phosphate - reduced in the cytosol. glycerol-3-phosphate dehydrogenase (NADP) (EC 1.1.1.94), encoded by SR2_RS20440.
- Glycerol 3-phosphate + Ubiquinone-8 => Dihydroxyacetone phosphate + Ubiquinol-8 in the cytosol. glycerol-3-phosphate dehydrogenase (ubiquinone-8) (EC 1.1.99.5), encoded by SR2_RS18980 or (SR2_RS10445 and SR2_RS10450).
- Glycerol 3-phosphate + Menaquinone 8 => Dihydroxyacetone phosphate + Menaquinol 8 in the cytosol. glycerol-3-phosphate dehydrogenase (menaquinone-8) (EC 1.1.99.5), encoded by SR2_RS18980 or (SR2_RS10450 and SR2_RS10445).
- 2-Demethylmenaquinone 8 + Glycerol 3-phosphate => 2-Demethylmenaquinol 8 + Dihydroxyacetone phosphate in the cytosol. glycerol-3-phosphate dehydrogenase (demethylmenaquinone-8) (EC 1.1.99.5), encoded by SR2_RS18980 or (SR2_RS10445 and SR2_RS10450).
- Flavin adenine dinucleotide oxidized + Glycerol 3-phosphate => Dihydroxyacetone phosphate + Flavin adenine dinucleotide reduced in the cytosol. glycerol 3 phosphate dehydrogenase FAD irreversible, encoded by SR2_RS10445 or SR2_RS18980 or SR2_RS10450.
- CDP-1,2-ditetradecanoylglycerol + L-serine => CMP + proton + phosphatidylserine (ditetradecanoyl, n-C14:0) in the cytosol. Phosphatidylserine syntase (n-C14:0) (EC 2.7.8.8), encoded by SR2_RS15435.
- proton + phosphatidylserine (ditetradecanoyl, n-C14:0) => Carbon dioxide + phosphatidylethanolamine (ditetradecanoyl, n-C14:0) in the cytosol. Phosphatidylserine decarboxylase (n-C14:0) (EC 4.1.1.65), encoded by SR2_RS11825.
- 1,2-Diacyl-sn-glycerol (didodecanoyl, n-C12:0) + ATP => ADP + proton + 1,2-didodecanoyl-sn-glycerol 3-phosphate in the cytosol. diacylglycerol kinase (n-C12:0) (EC 2.7.1.107), encoded by SR2_RS17395.
- 1,2-Diacyl-sn-glycerol (ditetradecanoyl, n-C14:0) + ATP => ADP + proton + 1,2-ditetradecanoyl-sn-glycerol 3-phosphate in the cytosol. diacylglycerol kinase (n-C14:0) (EC 2.7.1.107), encoded by SR2_RS17395.
- 1,2-Diacyl-sn-glycerol (ditetradec-7-enoyl, n-C14:1) + ATP => ADP + proton + 1,2-ditetradec-7-enoyl-sn-glycerol 3-phosphate in the cytosol. diacylglycerol kinase (n-C14:1) (EC 2.7.1.107), encoded by SR2_RS17395.
- 1,2-Diacyl-sn-glycerol (dihexadecanoyl, n-C16:0) + ATP => ADP + proton + 1,2-dihexadecanoyl-sn-glycerol 3-phosphate in the cytosol. diacylglycerol kinase (n-C16:0) (EC 2.7.1.107), encoded by SR2_RS17395.
- 1,2-Diacyl-sn-glycerol (dihexadec-9-enoyl, n-C16:1) + ATP => ADP + proton + 1,2-dihexadec-9-enoyl-sn-glycerol 3-phosphate in the cytosol. diacylglycerol kinase (n-C16:1) (EC 2.7.1.107), encoded by SR2_RS17395.
- 1,2-Diacyl-sn-glycerol (dioctadecanoyl, n-C18:0) + ATP => ADP + proton + 1,2-dioctadecanoyl-sn-glycerol 3-phosphate in the cytosol. diacylglycerol kinase (n-C18:0) (EC 2.7.1.107), encoded by SR2_RS17395.
- 1,2-Diacyl-sn-glycerol (dioctadec-11-enoyl, n-C18:1) + ATP => ADP + proton + 1,2-dioctadec-11-enoyl-sn-glycerol 3-phosphate in the cytosol. diacylglycerol kinase (n-C18:1) (EC 2.7.1.107), encoded by SR2_RS17395.
- sn-Glycero-3-phosphocholine + Water => Choline + Glycerol 3-phosphate + proton in the cytosol. Glycerophosphodiester Phosphodiesterase (Glycerophosphocholine) (EC 3.1.4.2, 3.1.4.46), encoded by (SR2_RS16280 or SR2_RS10300) or SR2_RS10460.
- 1,2-Dianteisoheptadecanoyl-sn-glycerol + ATP => ADP + proton + 1,2-dianteisoheptadecanoyl-sn-glycerol 3-phosphate (14-methyl-hexadecanoyl, anteiso-C17) in the cytosol. anteisoheptadecanoyl-Diacylglycerol kinase (EC 2.7.1.107), encoded by SR2_RS17395.
- 1,2-Dianteisopentadecanoyl-sn-glycerol + ATP => ADP + proton + 1,2-dianteisopentadecanoyl-sn-glycerol 3-phosphate (12-methyl-tetradecanoyl, anteiso-C15) in the cytosol. anteisopentadecanoyl-Diacylglycerol kinase (EC 2.7.1.107), encoded by SR2_RS17395.
- 1,2-Diisoheptadecanoyl-sn-glycerol + ATP => ADP + proton + 1,2-diisoheptadecanoyl-sn-glycerol 3-phosphate (15-methyl-hexadecanoyl, iso-C17) in the cytosol. isoheptadecanoyl-Diacylglycerol kinase (EC 2.7.1.107), encoded by SR2_RS17395.
- 1,2-Diisohexadecanoyl-sn-glycerol + ATP => ADP + proton + 1,2-diisohexadecanoyl-sn-glycerol 3-phosphate (14-methyl-pentadecanoyl, iso-C16) in the cytosol. isohexadecanoyl-Diacylglycerol kinase (EC 2.7.1.107), encoded by SR2_RS17395.
- 1,2-Diisopentadecanoyl-sn-glycerol + ATP => ADP + proton + 1,2-diisopentadecanoyl-sn-glycerol 3-phosphate (13-methyl-tetradecanoyl, iso-C15) in the cytosol. isopentadecanoyl-Diacylglycerol kinase (EC 2.7.1.107), encoded by SR2_RS17395.
- 1,2-Diisotetradecanoyl-sn-glycerol + ATP => ADP + proton + 1,2-diisotetradecanoyl-sn-glycerol 3-phosphate (12-methyl-tridecanoyl, iso-C14) in the cytosol. isotetradecanoyl-Diacylglycerol kinase (EC 2.7.1.107), encoded by SR2_RS17395.
- 1-Acyl-sn-glycero-3-phosphoethanolamine (n-C12:0) + Water => laurate + sn-Glycero-3-phosphoethanolamine + proton in the cytosol. Lysophospholipase L1 (2-acylglycerophosphoethanolamine, n-C12:0) (EC 3.1.1.5), encoded by SR2_RS10470.
- sn-Glycero-3-phosphoethanolamine + Water => Ethanolamine + Glycerol 3-phosphate + proton in the cytosol. Glycerophosphodiester phosphodiesterase (Glycerophosphoethanolamine) (EC 3.1.4.46), encoded by (SR2_RS16280 or SR2_RS10300) or SR2_RS10460.
- 1-Acyl-sn-glycero-3-phosphoethanolamine (n-C14:0) + Water => sn-Glycero-3-phosphoethanolamine + proton + tetradecanoate (n-C14:0) in the cytosol. Lysophospholipase L1 (2-acylglycerophosphoethanolamine, n-C14:0) (EC 3.1.1.5), encoded by SR2_RS10470.
- 1-Acyl-sn-glycero-3-phosphoethanolamine (n-C14:1) + Water => sn-Glycero-3-phosphoethanolamine + proton + tetradecenoate (n-C14:1) in the cytosol. Lysophospholipase L1 (2-acylglycerophosphoethanolamine, n-C14:1) (EC 3.1.1.5), encoded by SR2_RS10470.
- 1-Acyl-sn-glycero-3-phosphoethanolamine (n-C16:0) + Water => sn-Glycero-3-phosphoethanolamine + proton + Hexadecanoate (n-C16:0) in the cytosol. Lysophospholipase L1 (2-acylglycerophosphoethanolamine, n-C16:0) (EC 3.1.1.5), encoded by SR2_RS10470.
- 1-Acyl-sn-glycero-3-phosphoethanolamine (n-C16:1) + Water => sn-Glycero-3-phosphoethanolamine + proton + Hexadecenoate (n-C16:1) in the cytosol. Lysophospholipase L1 (2-acylglycerophosphoethanolamine, n-C16:1) (EC 3.1.1.5), encoded by SR2_RS10470.
- 1-Acyl-sn-glycero-3-phosphoethanolamine (n-C18:0) + Water => sn-Glycero-3-phosphoethanolamine + proton + octadecanoate (n-C18:0) in the cytosol. Lysophospholipase L1 (2-acylglycerophosphoethanolamine, n-C18:0) (EC 3.1.1.5), encoded by SR2_RS10470.
- 1-Acyl-sn-glycero-3-phosphoethanolamine (n-C18:1) + Water => sn-Glycero-3-phosphoethanolamine + proton + octadecenoate (n-C18:1) in the cytosol. Lysophospholipase L1 (2-acylglycerophosphoethanolamine, n-C18:1) (EC 3.1.1.5), encoded by SR2_RS10470.
- 1-Acyl-sn-glycero-3-phosphoglycerol (n-C12:0) + Water => laurate + Glycerophosphoglycerol + proton in the cytosol. Lysophospholipase L1 (2-acylglycerophosphoglycerol, n-C12:0) (EC 3.1.1.5), encoded by SR2_RS10470.
- Glycerophosphoglycerol + Water => Glycerol 3-phosphate + Glycerol + proton in the cytosol. Glycerophosphodiester phosphodiesterase (Glycerophosphoglycerol) (EC 3.1.4.46), encoded by (SR2_RS10300 or SR2_RS16280) or SR2_RS10460.
- 1-Acyl-sn-glycero-3-phosphoglycerol (n-C14:0) + Water => Glycerophosphoglycerol + proton + tetradecanoate (n-C14:0) in the cytosol. Lysophospholipase L1 (2-acylglycerophosphoglycerol, n-C14:0) (EC 3.1.1.5), encoded by SR2_RS10470.
- 1-Acyl-sn-glycero-3-phosphoglycerol (n-C14:1) + Water => Glycerophosphoglycerol + proton + tetradecenoate (n-C14:1) in the cytosol. Lysophospholipase L1 (2-acylglycerophosphoglycerol, n-C14:1) (EC 3.1.1.5), encoded by SR2_RS10470.
- 1-Acyl-sn-glycero-3-phosphoglycerol (n-C16:0) + Water => Glycerophosphoglycerol + proton + Hexadecanoate (n-C16:0) in the cytosol. Lysophospholipase L1 (2-acylglycerophosphoglycerol, n-C16:0) (EC 3.1.1.5), encoded by SR2_RS10470.
- 1-Acyl-sn-glycero-3-phosphoglycerol (n-C16:1) + Water => Glycerophosphoglycerol + proton + Hexadecenoate (n-C16:1) in the cytosol. Lysophospholipase L1 (2-acylglycerophosphoglycerol, n-C16:1) (EC 3.1.1.5), encoded by SR2_RS10470.
- 1-Acyl-sn-glycero-3-phosphoglycerol (n-C18:0) + Water => Glycerophosphoglycerol + proton + octadecanoate (n-C18:0) in the cytosol. Lysophospholipase L1 (2-acylglycerophosphoglycerol, n-C18:0) (EC 3.1.1.5), encoded by SR2_RS10470.
- 1-Acyl-sn-glycero-3-phosphoglycerol (n-C18:1) + Water => Glycerophosphoglycerol + proton + octadecenoate (n-C18:1) in the cytosol. Lysophospholipase L1 (2-acylglycerophosphoglycerol, n-C18:1) (EC 3.1.1.5), encoded by SR2_RS10470.
- 2-dodecanoyl-sn-glycerol 3-phosphate + Water => laurate + Glycerol 3-phosphate + 2 proton in the cytosol. Lysophospholipase L2 (2-acylglycerophosphotidate, n-C12:0) (EC 3.1.1.5), encoded by SR2_RS10470.
- 2-tetradecanoyl-sn-glycerol 3-phosphate + Water => Glycerol 3-phosphate + 2 proton + tetradecanoate (n-C14:0) in the cytosol. Lysophospholipase L2 (2-acylglycerophosphotidate, n-C14:0) (EC 3.1.1.5), encoded by SR2_RS10470.
- 2-tetradec-7-enoyl-sn-glycerol 3-phosphate + Water => Glycerol 3-phosphate + 2 proton + tetradecenoate (n-C14:1) in the cytosol. Lysophospholipase L2 (2-acylglycerophosphotidate, n-C14:1) (EC 3.1.1.5), encoded by SR2_RS10470.
- 2-hexadecanoyl-sn-glycerol 3-phosphate + Water => Glycerol 3-phosphate + 2 proton + Hexadecanoate (n-C16:0) in the cytosol. Lysophospholipase L2 (2-acylglycerophosphotidate, n-C16:0) (EC 3.1.1.5), encoded by SR2_RS10470.
- 2-hexadec-9-enoyl-sn-glycerol 3-phosphate + Water => Glycerol 3-phosphate + 2 proton + Hexadecenoate (n-C16:1) in the cytosol. Lysophospholipase L2 (2-acylglycerophosphotidate, n-C16:1) (EC 3.1.1.5), encoded by SR2_RS10470.
- 2-octadecanoyl-sn-glycerol 3-phosphate + Water => Glycerol 3-phosphate + 2 proton + octadecanoate (n-C18:0) in the cytosol. Lysophospholipase L2 (2-acylglycerophosphotidate, n-C18:0) (EC 3.1.1.5), encoded by SR2_RS10470.
- 2-octadec-11-enoyl-sn-glycerol 3-phosphate + Water => Glycerol 3-phosphate + 2 proton + octadecenoate (n-C18:1) in the cytosol. Lysophospholipase L2 (2-acylglycerophosphotidate, n-C18:1) (EC 3.1.1.5), encoded by SR2_RS10470.
- 2-Acyl-sn-glycero-3-phosphoethanolamine (n-C12:0) + Water => laurate + sn-Glycero-3-phosphoethanolamine + proton in the cytosol. Lysophospholipase L2 (2-acylglycerophosphoethanolamine, n-C12:0) (EC 3.1.1.5), encoded by SR2_RS10470.
- 2-Acyl-sn-glycero-3-phosphoethanolamine (n-C14:0) + Water => sn-Glycero-3-phosphoethanolamine + proton + tetradecanoate (n-C14:0) in the cytosol. Lysophospholipase L2 (2-acylglycerophosphoethanolamine, n-C14:0) (EC 3.1.1.5), encoded by SR2_RS10470.
- 2-Acyl-sn-glycero-3-phosphoethanolamine (n-C14:1) + Water => sn-Glycero-3-phosphoethanolamine + proton + tetradecenoate (n-C14:1) in the cytosol. Lysophospholipase L2 (2-acylglycerophosphoethanolamine, n-C14:1) (EC 3.1.1.5), encoded by SR2_RS10470.
- 2-Acyl-sn-glycero-3-phosphoethanolamine (n-C16:0) + Water => sn-Glycero-3-phosphoethanolamine + proton + Hexadecanoate (n-C16:0) in the cytosol. Lysophospholipase L2 (2-acylglycerophosphoethanolamine, n-C16:0) (EC 3.1.1.5), encoded by SR2_RS10470.
- 2-Acyl-sn-glycero-3-phosphoethanolamine (n-C16:1) + Water => sn-Glycero-3-phosphoethanolamine + proton + Hexadecenoate (n-C16:1) in the cytosol. Lysophospholipase L2 (2-acylglycerophosphoethanolamine, n-C16:1) (EC 3.1.1.5), encoded by SR2_RS10470.
- 2-Acyl-sn-glycero-3-phosphoethanolamine (n-C18:0) + Water => sn-Glycero-3-phosphoethanolamine + proton + octadecanoate (n-C18:0) in the cytosol. Lysophospholipase L2 (2-acylglycerophosphoethanolamine, n-C18:0) (EC 3.1.1.5), encoded by SR2_RS10470.
- 2-Acyl-sn-glycero-3-phosphoethanolamine (n-C18:1) + Water => sn-Glycero-3-phosphoethanolamine + proton + octadecenoate (n-C18:1) in the cytosol. Lysophospholipase L2 (2-acylglycerophosphoethanolamine, n-C18:1) (EC 3.1.1.5), encoded by SR2_RS10470.
- 2-Acyl-sn-glycero-3-phosphoglycerol (n-C12:0) + Water => laurate + Glycerophosphoglycerol + proton in the cytosol. Lysophospholipase L2 (2-acylglycerophosphoglycerol, n-C12:0) (EC 3.1.1.5), encoded by SR2_RS10470.
- 2-Acyl-sn-glycero-3-phosphoglycerol (n-C14:0) + Water => Glycerophosphoglycerol + proton + tetradecanoate (n-C14:0) in the cytosol. Lysophospholipase L2 (2-acylglycerophosphoglycerol, n-C14:0) (EC 3.1.1.5), encoded by SR2_RS10470.
- 2-Acyl-sn-glycero-3-phosphoglycerol (n-C14:1) + Water => Glycerophosphoglycerol + proton + tetradecenoate (n-C14:1) in the cytosol. Lysophospholipase L2 (2-acylglycerophosphoglycerol, n-C14:1) (EC 3.1.1.5), encoded by SR2_RS10470.
- 2-Acyl-sn-glycero-3-phosphoglycerol (n-C16:0) + Water => Glycerophosphoglycerol + proton + Hexadecanoate (n-C16:0) in the cytosol. Lysophospholipase L2 (2-acylglycerophosphoglycerol, n-C16:0) (EC 3.1.1.5), encoded by SR2_RS10470.
- 2-Acyl-sn-glycero-3-phosphoglycerol (n-C16:1) + Water => Glycerophosphoglycerol + proton + Hexadecenoate (n-C16:1) in the cytosol. Lysophospholipase L2 (2-acylglycerophosphoglycerol, n-C16:1) (EC 3.1.1.5), encoded by SR2_RS10470.
- 2-Acyl-sn-glycero-3-phosphoglycerol (n-C18:0) + Water => Glycerophosphoglycerol + proton + octadecanoate (n-C18:0) in the cytosol. Lysophospholipase L2 (2-acylglycerophosphoglycerol, n-C18:0) (EC 3.1.1.5), encoded by SR2_RS10470.
- 2-Acyl-sn-glycero-3-phosphoglycerol (n-C18:1) + Water => Glycerophosphoglycerol + proton + octadecenoate (n-C18:1) in the cytosol. Lysophospholipase L2 (2-acylglycerophosphoglycerol, n-C18:1) (EC 3.1.1.5), encoded by SR2_RS10470.

Subsystem: Glycerophospholipid metabolism